Biotin metabolism in Pelodictyon phaeoclathratiforme BU-1
Subsystem of KBase model GCF_000020645.1, a genome-scale metabolic model of Pelodictyon phaeoclathratiforme BU-1. It holds 3 reactions and 3 genes.
The model file names no subsystems; reactions are grouped by the subsystem or pathway that their identifiers have in BiGG, VMH, KEGG or MetaCyc, so a group may be only a fragment of its pathway.

reaction | equation | compartment | EC | gene rule | PMID
6-Carboxyhexanoyl-CoA:L-alanine C-carboxyhexanoyltransferase (decarboxylating) | L-Alanine + H+ + Pimeloyl-CoA => CoA + CO2 + 8-Amino-7-oxononanoate | cytosol | 2.3.1.47 | PPHA_RS13975 | -
S-Adenosyl-L-methionine:8-amino-7-oxononanoate aminotransferase | S-Adenosyl-L-methionine + 8-Amino-7-oxononanoate <=> 7-8-Diaminononanoate + S-Adenosyl-4-methylthio-2-oxobutanoate | cytosol | 2.6.1.62 | PPHA_RS13955 | -
7,8-Diaminononanoate:carbon-dioxide cyclo-ligase | ATP + CO2 + 7-8-Diaminononanoate => ADP + Phosphate + 3 H+ + Dethiobiotin | cytosol | 6.3.3.3 | PPHA_RS13960 | -